KBase model GCF_000255135.1: Exchange and demand reactions
Organism: Marinitoga piezophila KA3
79 reactions.

Boundary reactions, extracellular space, leaves the system: Arsenate; Gly-Gln; CO2; Vitamin B12r; ethanesulfonate; L-Arginine; Gly-Tyr; Gly-Phe; Riboflavin; Ornithine; Amylotriose; Glycerol-3-phosphate; ala-L-asp-L; Gly-Cys; Isethionate; ala-L-glu-L; Gly-Leu; methanesulfonate; Thiamin; D-Methionine; L-Isoleucine; Hg2+; gly-glu-L; met-L-ala-L; L-Valine; Maltose; gly-asn-L; HYXN; L-methionine R-oxide; MOPS; Sulfoacetate; Ala-His; Uracil; hexanesulfonate; butanesulfonate; Gly-Met; Taurine; L-Leucine; Cys-Gly; Spermidine; Maltohexaose; ala-L-Thr-L; Ala-Gln; L-Cysteate; Cd2+; Arsenite; Cbl; L-alanylglycine; Ala-Leu; gly-pro-L; L-Methionine S-oxide; BIOT; gly-asp-L; PPi; Putrescine; Pb; L-Arabinose; Vitamin B12; L-Methionine.

Boundary reactions, extracellular space, both ways: Fe2+; Co2+; Zn2+; Mg; Cl-; Mn2+; fe3; D-Glucose; NH3; Na+; Phosphate; Ca2+; K+; O2; H+; H2O; Cu2+; Sulfate.

Boundary reactions, cytosol, leaves the system: glycogen(n-1); Biomass.